AGORA2 Escherichia coli LT 68: Lipopolysaccharide biosynthesis
Organism: Escherichia coli LT 68
30 reactions and 21 genes.

1. 3-deoxy-D-manno-octulosonic-acid 8-phosphate synthease, reversible (KDOPSr), EC 2.5.1.55
   D-Arabinose 5-phosphate + H2O + Phosphoenolpyruvate <-> 3-Deoxy-D-manno-octulosonate 8-phosphate + phosphate  (cytosol)
   Genes: ECLT68_3083

2. 3-deoxy-manno-octulosonate-8-phosphatase (KDOPP), EC 3.1.3.45
   H2O + 3-Deoxy-D-manno-octulosonate 8-phosphate -> 3-Deoxy-D-manno-2-octulosonate + phosphate  (cytosol)
   Genes: ECLT68_1857

3. 3-deoxy-manno-octulosonate cytidylyltransferase (KDOCT2), EC 2.7.7.38
   CTP + 3-Deoxy-D-manno-2-octulosonate -> CMP-3-deoxy-D-manno-octulosonate + Diphosphate  (cytosol)
   Genes: ECLT68_0538

4. 3-deoxy-D-manno-octulosonic acid transferase (CDOSKT), EC 2.4.99.13
   CMP-3-deoxy-D-manno-octulosonate + KDO-lipid IV(A) <-> CMP + H+ + KDO(2)-lipid IV(A)  (cytosol)

5. Endotoxin Synthesis (lauroyl transferase) (EDTXS1), EC 2.3.1.-
   Dodecanoyl-ACP (n-C12:0ACP) + KDO(2)-lipid IV(A) -> acyl carrier protein + KDO(2)-lipid IV(A) with laurate  (cytosol)
   Genes: ECLT68_0626 or ECLT68_0372 or ECLT68_5252

6. Endotoxin Synthesis (myristoyl transferase) (EDTXS2), EC 2.3.1.-
   KDO(2)-lipid IV(A) with laurate + Myristoyl-ACP (n-C14:0ACP) -> acyl carrier protein + KDO(2)-lipid (A)  (cytosol)

7. heptosyltransferase I (LPS core synthesis) (HEPT1), EC 2.4.1.-
   ADP-L-glycero-D-manno-heptose + KDO(2)-lipid (A) -> ADP + H+ + heptosyl-kdo2-lipidA  (cytosol)
   Genes: ECLT68_1504

8. heptosyltransferase II (LPS core synthesis) (HEPT2), EC 2.4.1.-
   ADP-L-glycero-D-manno-heptose + heptosyl-kdo2-lipidA -> ADP + H+ + heptosyl-heptosyl-kdo2-lipidA  (cytosol)
   Genes: ECLT68_1503

9. LPS heptose kinase I (LPS core synthesis) (HEPK1), EC 2.7.1.166
   ATP + heptosyl-heptosyl-kdo2-lipidA -> ADP + H+ + phospho-heptosyl-heptosyl-kdo2-lipidA  (cytosol)
   Genes: ECLT68_1512

10. heptosyltransferase III (LPS core synthesis) (HEPT3), EC 2.4.1.-
   ADP-L-glycero-D-manno-heptose + phospho-heptosyl-heptosyl-kdo2-lipidA -> ADP + H+ + heptosyl-phospho-heptosyl-heptosyl-kdo2-lipidA  (cytosol)
   Genes: ECLT68_1514

11. LPS heptose kinase II (LPS core synthesis) (HEPK2), EC 2.7.1.167
   ATP + heptosyl-phospho-heptosyl-heptosyl-kdo2-lipidA -> ADP + H+ + phospho-heptosyl-phospho-heptosyl-heptosyl-kdo2-lipidA  (cytosol)
   Genes: ECLT68_1510

12. 3-deoxy-D-manno-octulosonic acid transferase III (LPS core biosynthesis) (MOAT3C), EC 2.4.99.12
   CMP-3-deoxy-D-manno-octulosonate + phospho-heptosyl-phospho-heptosyl-heptosyl-kdo2-lipidA -> CMP + H+ + kdo-phospho-heptosyl-phospho-heptosyl-heptosyl-kdo2-lipidA  (cytosol)

13. rhamnosyltransferase I (LPS core biosynthesis) (RHAT1), EC 2.4.1.-
   dTDP-L-rhamnose + kdo-phospho-heptosyl-phospho-heptosyl-heptosyl-kdo2-lipidA -> dTDP + H+ + inner core oligosaccharide lipid A (E coli)  (cytosol)

14. glucosyltransferase I (LPS core synthesis) (GLCTR1), EC 2.4.1.-
   inner core oligosaccharide lipid A (E coli) + UDPglucose -> glucosyl-inner core oligosaccharide lipid A + H+ + UDP  (cytosol)
   Genes: ECLT68_1513

15. galactosyltransferase I (LPS core synthesis) (GALT1), EC 2.4.1.-
   glucosyl-inner core oligosaccharide lipid A + UDPglucose -> galactosyl-glucosyl-inner core oligosaccharide lipid A + H+ + UDP  (cytosol)

16. glucosyltransferase II (LPS core synthesis) (GLCTR2), EC 2.4.1.-
   galactosyl-glucosyl-inner core oligosaccharide lipid A + UDPglucose -> glucosyl-galactosyl-glucosyl-inner core oligosaccharide lipid A + H+ + UDP  (cytosol)

17. glucosyltransferase III (LPS core synthesis) (GLCTR3), EC 2.4.1.-
   glucosyl-galactosyl-glucosyl-inner core oligosaccharide lipid A + UDPglucose -> glucosyl-glucosyl-galactosyl-glucosyl-inner core oligosaccharide lipid A + H+ + UDP  (cytosol)

18. heptosyltransferase IV (LPS core synthesis) (HEPT4), EC 2.4.1.56
   ADP-L-glycero-D-manno-heptose + glucosyl-glucosyl-galactosyl-glucosyl-inner core oligosaccharide lipid A -> ADP + core oligosaccharide lipid A + H+  (cytosol)
   Genes: ECLT68_1508 or ECLT68_1507

19. 3-deoxy-D-manno-octulosonic acid transferase (MOAT), EC 2.4.99.12
   CMP-3-deoxy-D-manno-octulosonate + 2,3,23-Tetrakis(beta-hydroxymyristoyl)-D-glucosaminyl-1,6-beta-D-glucosamine 1,4-bisphosphate -> CMP + H+ + KDO-lipid IV(A)  (cytosol)

20. sedoheptulose 7-phosphate isomerase (reversible) (S7PIr), EC 5.3.1.-
   Sedoheptulose 7-phosphate <-> D-Glycero-D-manno-heptose 7-phosphate  (cytosol)

21. D-glycero-D-manno-heptose 7-phosphate kinase (GMHEPK), EC 2.7.1.167, 2.7.7.70
   ATP + D-Glycero-D-manno-heptose 7-phosphate -> ADP + D-Glycero-D-manno-heptose 1,7-bisphosphate + H+  (cytosol)

22. D-glycero-D-manno-heptose 1,7-bisphosphate phosphatase (GMHEPPA), EC 3.1.3.82, 3.1.3.83
   D-Glycero-D-manno-heptose 1,7-bisphosphate + H2O -> D-Glycero-D-manno-heptose 1-phosphate + phosphate  (cytosol)
   Genes: ECLT68_4307

23. D-glycero-D-manno-hepose 1-phosphate adenyltransferase (GMHEPAT), EC 2.7.1.167, 2.7.7.70
   ATP + D-Glycero-D-manno-heptose 1-phosphate + H+ -> ADP-D-glycero-D-manno-heptose + Diphosphate  (cytosol)

24. ADP-D-glycero-D-manno-heptose epimerase (AGMHE), EC 5.1.3.20
   ADP-D-glycero-D-manno-heptose -> ADP-L-glycero-D-manno-heptose  (cytosol)
   Genes: ECLT68_1502

25. dTDP-4-dehydrorhamnose reductase, reversible (TDPDRRr), EC 1.1.1.133
   dTDP-4-dehydro-6-deoxy-L-mannose(2-) + H+ + NADPH <-> dTDP-L-rhamnose + NADP+  (cytosol)

26. UDP-3-O-acetylglucosamine deacetylase (UHGADA), EC 3.5.1.108
   H2O + UDP-3-O-(3-hydroxytetradecanoyl)-N-acetylglucosamine -> Acetate + UDP-3-O-(3-hydroxytetradecanoyl)-D-glucosamine  (cytosol)
   Genes: ECLT68_4195

27. UDP-3-O-(3-hydroxymyristoyl)glucosamine acyltransferase (U23GAAT), EC 2.3.1.191
   (R)-3-Hydroxytetradecanoyl-[acyl-carrier protein] + UDP-3-O-(3-hydroxytetradecanoyl)-D-glucosamine -> acyl carrier protein + H+ + UDP-2,3-bis(3-hydroxytetradecanoyl)glucosamine  (cytosol)
   Genes: ECLT68_4285

28. Lipid A disaccaride synthase (LPADSS), EC 2.4.1.182
   2,3-Bis(3-hydroxytetradecanoyl)-beta-D-glucosaminyl 1-phosphate + UDP-2,3-bis(3-hydroxytetradecanoyl)glucosamine -> H+ + Lipid A Disaccharide + UDP  (cytosol)
   Genes: ECLT68_4288

29. Tetraacyldisaccharide 4kinase (TDSK), EC 2.7.1.130
   ATP + Lipid A Disaccharide -> ADP + H+ + 2,3,23-Tetrakis(beta-hydroxymyristoyl)-D-glucosaminyl-1,6-beta-D-glucosamine 1,4-bisphosphate  (cytosol)
   Genes: ECLT68_0541

30. UDP-sugar hydrolase (USHD), EC 3.6.1.45
   H2O + UDP-2,3-bis(3-hydroxytetradecanoyl)glucosamine -> 2 H+ + 2,3-Bis(3-hydroxytetradecanoyl)-beta-D-glucosaminyl 1-phosphate + UMP  (cytosol)
   Genes: ECLT68_4722